One subsystem of Path2Models BMID000000142093, a genome-scale metabolic model of Escherichia coli O104:H4 (strain 2011C-3493): 1 reaction and 1 gene.
The model assigns no subsystems; reactions are grouped by the KEGG pathway of their KEGG reaction, so a group may be only a fragment of its pathway. Arrows are two-way because the pipeline did not curate directions.

1. Phosphatidylcholine 2-acylhydrolase, EC 3.1.1.4
   linoleate + 1-acylglycerophosphocholine <-> a 1,2-diacyl-sn-glycero-3-phosphocholine + H2O  (intracellular)
   Genes: O3K_24750
   KEGG R07064

Subsystem: Linoleic acid metabolism